40520.0 (lanl/friendlyNets): Peptidoglycan biosynthesis
Organism: Blautia obeum
7 reactions and 6 genes.
The model file names no subsystems; reactions are grouped by the subsystem or pathway that their identifiers have in BiGG, VMH, KEGG or MetaCyc, so a group may be only a fragment of its pathway.

1. UDP-N-acetylmuramoyl-L-alanyl-D-glutamyl-L-lysine:alanyl-D-alanine, EC 6.3.2.10
   Ala-Ala + UDP-N-acetylmuramoyl-L-alanyl-gamma-D-glutamyl-L-lysine + ATP -> ADP + Phosphate + H+ + UDPMurAc(oyl-L-Ala-D-gamma-Glu-L-Lys-D-Ala-D-Ala)  (cytosol)
   Genes: WP_055060033.1

2. UDPMurAc(oyl-L-Ala-D-gamma-Glu-L-Lys-D-Ala-D-Ala):undecaprenyl-phosphate phospho-N-acetylmuramoyl-pentapeptide-transferase, EC 2.7.8.13
   Undecaprenylphosphate + UDPMurAc(oyl-L-Ala-D-gamma-Glu-L-Lys-D-Ala-D-Ala) <-> MurAc(oyl-L-Ala-D-gamma-Glu-L-Lys-D-Ala-D-Ala)-diphospho- undecaprenol + UMP  (cytosol)
   Genes: WP_025578129.1

3. UDP-N-acetylmuramoyl-L-alanyl-gamma-D-glutamyl-meso-2,6-diaminopimeloyl-D-alanyl-D-alanine:undecaprenyl-phosphate phospho-N-acetylmuramoyl-pentapeptide-transferase, EC 2.7.8.13
   UDP-N-acetylmuramoyl-L-alanyl-D-glutamyl-6-carboxy-L-lysyl-D-alanyl- D-alanine + Undecaprenylphosphate <-> UMP + Undecaprenyl-diphospho-N-acetylmuramoyl-L-alanyl-D-glutamyl-meso-2-6-diaminopimeloyl-D-alanyl-D-alanine  (cytosol)
   Genes: WP_025578129.1

4. UDP-N-acetyl-D-glucosamine:undecaprenyl-diphospho-N-acetylmuramoyl-L-alanyl-gamma-D-glutamyl-meso-2,6-diaminopimeloyl-D-alanyl-D-alanine 4-beta-N-acetylglucosaminlytransferase, EC 2.4.1.227
   UDP-N-acetylglucosamine + Undecaprenyl-diphospho-N-acetylmuramoyl-L-alanyl-D-glutamyl-meso-2-6-diaminopimeloyl-D-alanyl-D-alanine <-> UDP + Undecaprenyl-diphospho-N-acetylmuramoyl--N-acetylglucosamine-L-ala-D-glu-meso-2-6-diaminopimeloyl-D-ala-D-ala  (cytosol)
   Genes: WP_008706972.1

5. UDP-N-acetyl-D-glucosamine:N-acetyl-alpha-D-muramyl(oyl-L-Ala-gamma-D-Glu-L-Lys-D-Ala-D-Ala)-diphosphoundecaprenol 4-beta-N-acetylglucosaminlytransferase, EC 2.4.1.227
   UDP-N-acetylglucosamine + MurAc(oyl-L-Ala-D-gamma-Glu-L-Lys-D-Ala-D-Ala)-diphospho- undecaprenol <-> UDP + Undecaprenyl-diphospho-N-acetylmuramoyl-(N-acetylglucosamine)-L-alanyl-gamma-D-glutamyl-L-lysyl-D-alanyl-D-alanine  (cytosol)
   Genes: WP_008706972.1

6. Undecaprenyl-diphospho-N-acetylmuramoyl-(N-acetylglucosamine)-L-alanyl-gamma-D-glutamyl-L-lysyl-D-alanyl-D-alanine:ammonia ligase (ADP-forming), EC 6.3.5.-
   Undecaprenyl-diphospho-N-acetylmuramoyl-(N-acetylglucosamine)-L-alanyl-gamma-D-glutamyl-L-lysyl-D-alanyl-D-alanine + ATP + NH3 -> Undecaprenyl-diphospho-N-acetylmuramoyl-(N-acetylglucosamine)-L-alanyl-D-isoglutaminyl-L-lysyl-D-alanyl-D-alanine + ADP + Phosphate + H+  (cytosol)
   Genes: WP_008704905.1

7. Undecaprenyl-diphosphate phosphohydrolase, EC 3.6.1.27
   H2O + Bactoprenyl diphosphate -> Phosphate + 2 H+ + Undecaprenylphosphate  (cytosol)
   Genes: WP_008706089.1 or WP_020993930.1